AGORA2 Escherichia coli KTE44: Pyruvate metabolism
Organism: Escherichia coli KTE44
32 reactions and 62 genes.

- (3S)-citramalyl-CoA(5-) <=> Water + itaconyl-CoA(5-) in the cytosol. L-Citramalyl-CoA hydro-lyase, encoded by WGI_RS01320.
- Aminoacetaldehyde + Water + Nicotinamide adenine dinucleotide <=> Glycine + 2 proton + Nicotinamide adenine dinucleotide - reduced in the cytosol. aldehyde dehydrogenase (aminoacetaldehyde, nad[c]) (EC 1.2.1.3), encoded by WP_000153502.1 or WP_001531029.1.
- (R)-Acetoin <=> (S)-Acetoin in the cytosol. (R)-Acetoin racemase, encoded by WP_000816280.1 or WGI_RS02850.
- Carbon dioxide + Nicotinamide adenine dinucleotide - reduced + Succinyl-CoA => 2-Oxoglutarate + Coenzyme A + Nicotinamide adenine dinucleotide in the cytosol. 2-Oxogluterate synthase (EC 1.2.4.2, 1.8.1.4, 2.3.1.61), encoded by WGI_RS18415 or WGI_RS18410.
- D-Glyceraldehyde + proton + Nicotinamide adenine dinucleotide - reduced <=> Glycerol + Nicotinamide adenine dinucleotide in the cytosol. alcohol dehydrogenase (glycerol) (EC 1.1.1.1), encoded by WGI_RS22655 or WP_000741518.1 or WGI_RS15455 or WGI_RS20160 or WGI_RS13720 or WGI_RS01850 or WP_001058802.1.
- Water + (S)-lactaldehyde + Nicotinamide adenine dinucleotide => 2 proton + L-lactate + Nicotinamide adenine dinucleotide - reduced in the cytosol. Lactaldehyde Dehydrogenase (EC 1.2.1.22), encoded by WGI_RS01855 or WGI_RS14040.
- L-lactate => Acetaldehyde + Formate in the cytosol. S lactate acetaldehyde lyase formate forming, encoded by WGI_RS22090.
- Acetaldehyde + Coenzyme A + Nicotinamide adenine dinucleotide <=> Acetyl-CoA + proton + Nicotinamide adenine dinucleotide - reduced in the cytosol. acetaldehyde dehydrogenase (acetylating) (EC 1.2.1.10), encoded by WGI_RS07565 or WGI_RS15455 or WP_000044314.1.
- Acetyl-CoA + Carboxybiotin-carboxyl-carrier protein => Holocarboxylase (biotin covalent bound to Lys residue of apoC) + Malonyl-CoA in the cytosol. Acetyl-CoA:carbon-dioxide ligase (ADP-forming) (EC 6.4.1.2), encoded by WGI_RS21135 and WGI_RS08265.
- Acetyl-CoA + Carbon dioxide + Reduced ferredoxin <=> Coenzyme A + Oxidized ferredoxin + proton + Pyruvate in the cytosol. Pyruvate-flavodoxin oxidoreductase (EC 1.2.7.-) (EC 1.2.7.1), encoded by WGI_RS14230.
- Propanal + Pyruvate <=> 4-Hydroxy-2-oxohexanoate in the cytosol. 4-hydroxy-2-oxohexanoate pyruvate-lyase (propanal-forming), encoded by WP_001013499.1 or WGI_RS20050.
- D-lactate + Nicotinamide adenine dinucleotide <=> proton + Nicotinamide adenine dinucleotide - reduced + Pyruvate in the cytosol. D-Lactate Dehydrogenase (EC 1.1.1.28), encoded by (WGI_RS09160 or WGI_RS14215) or (WGI_RS09160 or WGI_RS14215).
- Coenzyme A + Pyruvate => Acetyl-CoA + Formate in the cytosol. pyruvate formate lyase (EC 2.3.1.54), encoded by (WGI_RS17635 or WGI_RS04175 or WGI_RS27490 or WGI_RS00095) or (WGI_RS00090 or WGI_RS17630 or WGI_RS17240).
- Acetyl-CoA + hydrogenphosphate <=> Acetyl phosphate + Coenzyme A in the cytosol. phosphotransacetylase (EC 2.3.1.8), encoded by WGI_RS08360 or WP_001530642.1.
- Acetate + ATP <=> Acetyl phosphate + ADP in the cytosol. acetate kinase (EC 2.7.2.1), encoded by (WGI_RS08365 or WGI_RS04170 or WP_000095707.1) or (WGI_RS04170 or WP_001295545.1).
- Acetyl phosphate + Water => Acetate + proton + hydrogenphosphate in the cytosol. acylphosphatase (2) (EC 3.6.1.7), encoded by WGI_RS16910.
- Acetate + Diphosphate => Acetyl phosphate + hydrogenphosphate in the cytosol. Pyrophosphate:acetate phosphotransferase, encoded by WGI_RS20170 or WP_001529782.1 or WGI_RS19270.
- Formate + proton => Carbon dioxide + Hydrogen in the cytosol. Formate-hydrogen lyase (EC 1.2.1.2, 1.12.1.2), no gene assigned.
- Water + Pyruvate + Ubiquinone-8 => Acetate + Carbon dioxide + Ubiquinol-8 in the cytosol. pyruvate oxidase (EC 1.2.2.2), encoded by WGI_RS17395.
- 2 Ferricytochrome c + L-lactate => 2 Ferrocytochrome C + 2 proton + Pyruvate in the cytosol. L-Lactate dehydrogenase, irreversible, encoded by WGI_RS01760.
- L-lactate + Ubiquinone-8 => Pyruvate + Ubiquinol-8 in the cytosol. L-Lactate dehydrogenase (ubiquinone) (EC 1.1.2.3), encoded by WGI_RS01760.
- L-lactate + Menaquinone 8 => Menaquinol 8 + Pyruvate in the cytosol. L-Lactate dehydrogenase (menaquinone) (EC 1.1.2.3), encoded by WGI_RS01760.
- glycolaldehyde + proton + Nicotinamide adenine dinucleotide - reduced <=> 1,2-Ethanediol + Nicotinamide adenine dinucleotide in the cytosol. Lactaldehyde reductase (glycolaldehyde), encoded by WP_000013588.1 or WGI_RS06045.
- L-malate + Nicotinamide adenine dinucleotide phosphate => Carbon dioxide + Nicotinamide adenine dinucleotide phosphate - reduced + Pyruvate in the cytosol. Malic Enzyme (NADP) (EC 1.1.1.40), encoded by WP_000342644.1 or WGI_RS07525.
- glycerone + Phosphoenolpyruvate => Dihydroxyacetone phosphate + Pyruvate in the cytosol. Dihydroxyacetone phosphotransferase (EC 2.7.1.121), encoded by WGI_RS15665 or WGI_RS15665 or WGI_RS15665 or WGI_RS15660 or WGI_RS15665 or WGI_RS15655.
- Dihydroxyacetone phosphate => methylglyoxal + hydrogenphosphate in the cytosol. Methylglyoxal Synthase (EC 4.2.3.3), encoded by WGI_RS16935 or WP_000424181.1.
- Reduced glutathione + methylglyoxal => (R)-S-lactoylglutathionate(1-) in the cytosol. Lactoylglutathione Lyase (EC 4.4.1.5), encoded by WGI_RS12740 or WP_001237796.1.
- Water + (R)-S-lactoylglutathionate(1-) => Reduced glutathione + proton + D-lactate in the cytosol. Hydroxyacylglutathione Hydrolase (EC 3.1.2.6), encoded by WP_001052715.1 or WGI_RS20735.
- 2 Ferricytochrome c + D-lactate => 2 Ferrocytochrome C + 2 proton + Pyruvate in the cytosol. D-Lactate dehydrogenase irreversible (EC 1.1.2.4, 1.1.2.5), encoded by WGI_RS14215 or WGI_RS09160.
- D-lactate + Ubiquinone-8 => Pyruvate + Ubiquinol-8 in the cytosol. D-lactate dehydrogenase (EC 1.1.2.4), encoded by WGI_RS14215 or WGI_RS09160.
- Carbon dioxide + Water + Phosphoenolpyruvate => proton + Oxaloacetate + hydrogenphosphate in the cytosol. phosphoenolpyruvate carboxylase (EC 4.1.1.31), encoded by WP_001005586.1 or WGI_RS00070.
- Oxaloacetate + Diphosphate => Carbon dioxide + Phosphoenolpyruvate + hydrogenphosphate in the cytosol. Pyrophosphate:oxaloacetate carboxy-lyase (transphosphorylating), encoded by WP_000122080.1 or WGI_RS05430.

Genes: WGI_RS01320, WP_000153502.1, WP_001531029.1, WGI_RS07565, WGI_RS15455, WP_000044314.1, WGI_RS21135, WGI_RS08265, WGI_RS08365, WGI_RS04170, WP_000095707.1, WP_001295545.1, WP_000816280.1, WGI_RS02850, WGI_RS16910, WGI_RS18415, WGI_RS18410, WGI_RS22655, WP_000741518.1, WGI_RS20160, WGI_RS13720, WGI_RS01850, WP_001058802.1, WGI_RS15665, WGI_RS15660, WGI_RS15655, WGI_RS14215, WGI_RS09160, WP_001052715.1, WGI_RS20735, WP_001013499.1, WGI_RS20050, WGI_RS22090, WGI_RS01855, WGI_RS14040, WP_000013588.1, WGI_RS06045, WGI_RS12740, WP_001237796.1, WGI_RS01760, WP_000342644.1, WGI_RS07525, WGI_RS16935, WP_000424181.1, WGI_RS17635, WGI_RS04175, WGI_RS27490, WGI_RS00095, WGI_RS00090, WGI_RS17630, WGI_RS17240, WGI_RS14230, WGI_RS17395, WP_001005586.1, WGI_RS00070, WGI_RS20170, WP_001529782.1, WGI_RS19270, WP_000122080.1, WGI_RS05430, WGI_RS08360, WP_001530642.1